# Cardiolipin Biosynthesis CL(10:0/16:0/20:0/24:1(9Z)) (PW005281)

Organism: Saccharomyces cerevisiae S288C
Source: YMDB

## Proteins
Probable 1-acyl-sn-glycerol-3-phosphate acyltransferase (SLC1, YDL052C, P33333); Glycerol-3-phosphate O-acyltransferase 1 (GPT1, YBL011W, P32784); Glycerol-3-phosphate O-acyltransferase 2 (GPT2, YKR067W, P36148); Lysophospholipid acyltransferase (ALE1, YOR175C, Q08548); CDP-diacylglycerol--glycerol-3-phosphate 3-phosphatidyltransferase (PGS1, YCL004W, P25578); Phosphatidate cytidylyltransferase (CDS1, YBR029C, P38221); Cardiolipin synthase (CRD1, YDL142C, Q07560); Lipase 5 (TGL5, YOR081C, Q12043); Lipase 4 (TGL4, YKR089C, P36165); Phosphatidylglycerophosphatase GEP4, mitochondrial (GEP4, YHR100C, P38812); Taz1p (N1NWI7); Cld1p (N1P9W4); Mitochondrial distribution and morphology protein 35 (MDM35, YKL053C-A, O60200); Mitochondrial distribution and morphology protein 10 (MDM10, YAL010C, P18409); Maintenance of mitochondrial morphology protein 1 (MMM1, YLL006W, P41800); Mitochondrial distribution and morphology protein 34 (MDM34, YGL219C, P53083); Phosphatidate cytidylyltransferase, mitochondrial (TAM41, YGR046W, P53230); Protein UPS1, mitochondrial (UPS1, YLR193C, Q05776); Lysophosphatidic acid:oleoyl-CoA acyltransferase 1 (LOA1, YPR139C, Q06508); Mitochondrial distribution and morphology protein 12 (MDM12, YOL009C, Q92328)

## Metabolites
Coenzyme A; Glycerol 3-phosphate; Pyrophosphate; LPA(16:0/0:0); Cytidine triphosphate; Palmityl-CoA; Dihydroxyacetone phosphate; Cytidine monophosphate; NADPH; NADP; hexadec-2-enoyl-CoA; palmitoyl-CoA; hydron; water; phosphate; PA(16:0/16:1(9Z)); CL(10:0/16:0/20:0/24:1(9Z)); 1-MLCL(0:0/10:0/16:0/20:0); 2-MLCL(10:0/16:0/20:0/0:0); CDP-DG(10:0/16:0); CDP-DG(20:0/24:1(9Z)); PA(10:0/16:0); PGP(16:0/16:0); PG(16:0/16:0); Glycerone phosphate

## Reactions of these enzymes among the pathway's metabolites
1. PA(10:0/16:0) + Hydrogen Ion + Cytidine triphosphate => Pyrophosphate + CDP-DG(10:0/16:0); enzyme: Phosphatidate cytidylyltransferase (CDS1), Phosphatidate cytidylyltransferase, mitochondrial (TAM41)
2. CDP-DG(10:0/16:0) + Glycerol 3-phosphate => PGP(16:0/16:0) + Hydrogen Ion + Cytidine monophosphate; enzyme: CDP-diacylglycerol--glycerol-3-phosphate 3-phosphatidyltransferase (PGS1)
3. PGP(16:0/16:0) + water => phosphate + PG(16:0/16:0); enzyme: Phosphatidylglycerophosphatase GEP4, mitochondrial (GEP4)
4. PG(16:0/16:0) + CDP-DG(20:0/24:1(9Z)) => Cytidine monophosphate + Hydrogen Ion + CL(10:0/16:0/20:0/24:1(9Z)); enzyme: Cardiolipin synthase (CRD1)
5. CL(10:0/16:0/20:0/24:1(9Z)) => 1-MLCL(0:0/10:0/16:0/20:0); enzyme: Cld1p (N1P9W4)
6. 2-MLCL(10:0/16:0/20:0/0:0) => CL(10:0/16:0/20:0/24:1(9Z)); enzyme: Taz1p (N1NWI7)